# Pantothenate and CoA biosynthesis - Curtobacterium sp. YC1
KEGG pathway cuy00770
Organism: Curtobacterium sp. YC1 (Prokaryotes > Bacteria > Actinomycetota > Curtobacterium)
Genes are placed on KEGG's reference pathway by orthology. The organism may not use every step.
Only part of this genome's gene assignments is listed here.
Class: Metabolism > Metabolism of cofactors and vitamins

Reactions:
Pantetheine 4'-phosphate <=> Dephospho-CoA. ATP + Pantetheine 4'-phosphate <=> Diphosphate + Dephospho-CoA (R03035, EC 2.7.7.3). Catalysed by pantetheine-phosphate adenylyltransferase: coaD (I8920_09670).
CoA + Apo-[acyl-carrier protein] => Acyl-carrier protein + Adenosine 3',5'-bisphosphate. CoA + Apo-[acyl-carrier protein] <=> Adenosine 3',5'-bisphosphate + Acyl-carrier protein (R01625, EC 2.7.8.-). Catalysed by 4'-phosphopantetheinyl transferase: I8920_06885.
Pyruvate => (S)-2-Acetolactate. (S)-2-Acetolactate + CO2 <=> 2 Pyruvate (R00226, EC 2.2.1.6). Catalysed by acetolactate synthase I/II/III large subunit: I8920_09900; acetolactate synthase I/III small subunit: ilvN (I8920_09895).
(S)-2-Acetolactate => (R)-2,3-Dihydroxy-3-methylbutanoate. (R)-2,3-Dihydroxy-3-methylbutanoate + NADP+ <=> (S)-2-Acetolactate + NADPH + H+ (R04439, EC 1.1.1.86). Catalysed by ketol-acid reductoisomerase: ilvC (I8920_09890).
(R)-2,3-Dihydroxy-3-methylbutanoate => 3-Methyl-2-oxobutanoic acid. (R)-2,3-Dihydroxy-3-methylbutanoate <=> 3-Methyl-2-oxobutanoic acid + H2O (R04441, EC 4.2.1.9). Catalysed by dihydroxy-acid dehydratase: ilvD (I8920_09905).

Modules complete in this genome:
Valine/isoleucine biosynthesis, pyruvate => valine / 2-oxobutanoate => isoleucine (M00019)
Coenzyme A biosynthesis, pantothenate => CoA (M00120)
